Lipopolysaccharide biosynthesis in Wohlfahrtiimonas chitiniclastica
Subsystem of 400946.13 (emmamglass/ProbioticsAndWomensHealth), a genome-scale metabolic model of Wohlfahrtiimonas chitiniclastica. It holds 20 reactions and 19 genes.
The model file names no subsystems; reactions are grouped by the subsystem or pathway that their identifiers have in BiGG, VMH, KEGG or MetaCyc, so a group may be only a fragment of its pathway.
The model names genes by KEGG entries, such as cavi:CAV_0145. These are probably homologs, not this organism's own genes.

1. sedoheptulose 7-phosphate isomerase, EC 5.3.1.28
   Sedoheptulose7-phosphate ⇌ D-Glycero-D-manno-heptose7-phosphate  (cytosol)
   Genes: cavi:CAV_0145

2. D-glycero-D-manno-heptose 7-phosphate kinase, EC 2.7.1.167
   ATP + D-Glycero-D-manno-heptose7-phosphate ⇌ ADP + H+ + D-Glycero-D-manno-heptose1-7-bisphosphate  (cytosol)
   Genes: btre:F542_7890

3. D-Glycero-Beta-D-Manno-Heptose 1,7-Bisphosphate 7-Phosphohydrolase, EC 3.1.3.82
   D-Glycero-D-manno-heptose1-7-bisphosphate + H2O ⇌ D-Glycero-D-manno-heptose1-phosphate + Phosphate  (cytosol)
   Genes: hht:F506_06865

4. D-glycero-D-manno-hepose 1-phosphate adenyltransferase, EC 2.7.7.70
   ATP + D-Glycero-D-manno-heptose1-phosphate → ADP-D-glycero-D-manno-heptose + PPi  (cytosol)
   Genes: btre:F542_7890

5. ADP-D-glycero-D-manno-heptose 6-epimerase, EC 5.1.3.20
   ADP-D-glycero-D-manno-heptose ⇌ ADP-L-glycero-D-manno-heptose  (cytosol)

6. D-glycero-alpha-D-manno-heptose 7-phosphate aldose-ketose-isomerase, EC 5.3.1.28
   Sedoheptulose7-phosphate ⇌ (5R)-5-[(1R)-1-hydroxy-2-(phosphonatooxy)ethyl]-alpha-D-lyxopyranose  (cytosol)
   Genes: cavi:CAV_0145

7. Udp-2,3-Diacylglucosamine Pyrophosphatase, EC 3.6.1.54
   H2O + UDP-2,3-bis(3-hydroxytetradecanoyl)glucosamine → Lipid X + 2 H+ + UMP  (cytosol)
   Genes: prr:AT705_07085

8. Udp-2,3-Bis(3-Hydroxytetradecanoyl)Glucosamine:2,3-Bis-(3-Hydroxytetradecanoyl)-Alpha-D-Glucosaminyl-1-Phosphate 2,3-Bis(3-Hydroxytetradecanoyl)-Glucosaminyltransferase, EC 2.4.1.182
   UDP-2,3-bis(3-hydroxytetradecanoyl)glucosamine + Lipid X ⇌ Lipid A disaccharide + UDP  (cytosol)
   Genes: bacc:BRDCF_p905 or mpc:Mar181_2617

9. Lipid-A 4'-Kinase, EC 2.7.1.130
   ATP + Lipid A disaccharide ⇌ ADP + H+ + Lipid IV(A)  (cytosol)
   Genes: ppul:RO07_03270

10. Cmp-3-Deoxy-D-Manno-Oct-2-Ulosonate:Lipid Iva 3-Deoxy-D-Manno-Oct-2-Ulosonate Transferase, EC 2.4.99.12
   Lipid IV(A) + CMP-KDO ⇌ KDO-lipid IV(A) + CMP + H+  (cytosol)
   Genes: hhl:Halha_2401 or metl:U737_08065

11. Cmp-3-Deoxy-D-Manno-Oct-2-Ulosonate:(Kdo)-Lipid Iva 3-Deoxy-D-Manno-Oct-2-Ulosonate Transferase, EC 2.4.99.13
   KDO-lipid IV(A) + CMP-KDO ⇌ kdo2-lipid iva + CMP + H+  (cytosol)
   Genes: hhl:Halha_2401 or metl:U737_08065

12. LAUROYLACYLTRAN-RXN, EC 2.3.1.-, 2.3.1.241
   kdo2-lipid iva + Dodecanoyl-ACP ⇌ Lauroyl-KDO2-lipid IV(A) + ACP  (cytosol)
   Genes: doa:AXF15_09220 or tcx:Tcr_0183 or mii:BTJ40_03940

13. Endotoxin Synthesis (myristoyl transferase), EC 2.3.1.-
   kdo2-lipid a + ACP ⇌ Lauroyl-KDO2-lipid IV(A) + Myristoyl-ACP  (cytosol)

14. (3R)-3-Hydroxymyristoyl-[Acyl-Carrier Protein]:Udp-3-O-[(3R)-3-Hydroxymyristoyl]-Alpha-D-Glucosamine N-Acetyltransferase, EC 2.3.1.191
   UDP-2,3-bis(3-hydroxytetradecanoyl)glucosamine + ACP ⇌ UDP-3-O-(beta-hydroxymyristoyl)-D-glucosamine + HMA  (cytosol)
   Genes: this:HZT40_05760

15. LpxC deacetylase, EC 3.5.1.108
   H2O + UDP-3-O-(beta-hydroxymyristoyl)-N-acetylglucosamine ⇌ Acetate + UDP-3-O-(beta-hydroxymyristoyl)-D-glucosamine  (cytosol)
   Genes: ebs:ECTOBSL9_0401 or bhp:BHAMNSH16_10135

16. (R)-3-Hydroxytetradecanoly-[Acyl-Carrier-Protein]:Udp-N-Acetyl-Glucosamine 3-O-(3-Hydroxytetradecanoyl)Transferase, EC 2.3.1.129
   UDP-N-acetylglucosamine + H+ + HMA ⇌ UDP-3-O-(beta-hydroxymyristoyl)-N-acetylglucosamine + ACP  (cytosol)
   Genes: mfa:Mfla_1518

17. 2-Dehydro-3-deoxy-D-octonate-8-phosphate, EC 2.5.1.55, 4.1.2.16
   H2O + Phosphoenolpyruvate + D-Arabinose5-phosphate → 3-Deoxy-D-manno-octulosonate8-phosphate + Phosphate  (cytosol)
   Genes: metl:U737_05690

18. 3-Deoxy-D-manno-octulosonate-8-phosphate 8-phosphohydrolase, EC 3.1.3.45
   H2O + 3-Deoxy-D-manno-octulosonate8-phosphate → Phosphate + KDO  (cytosol)

19. CTP:3-deoxy-D-manno-octulosonate cytidylyltransferase, EC 2.7.7.38
   CTP + KDO → CMP-KDO + PPi + H+  (cytosol)
   Genes: lyj:FKV23_08795 or ksd:KS2013_1152

20. D-Glycero-Alpha-D-Manno-Heptose 1,7-Bisphosphate 7-Phosphohydrolase, EC 3.1.3.83
   (5R)-5-[(1R)-1-hydroxy-2-(phosphonatooxy)ethyl]-1-O-phosphonato-alpha-D-lyxopyranose + H2O ⇌ 1-O-phosphonato-D-glycero-alpha-D-manno-heptopyranose + Phosphate  (cytosol)
   Genes: hht:F506_06865